Cardiolipin Biosynthesis CL(12:0(3-OH)/10:0(3-OH)/12:0(3-OH)/10:0(3-OH)) (SMP0672745)

Organism: Escherichia coli K-12
Category: Metabolite Pathway / Metabolic
Propagated by homology from SMP0641364

Description:
Phospholipids are membrane components in E. coli. The major phospholipids of E. coli are phosphatidylethanolamine, phosphatidylglycerol, and cardiolipin. All phospholipids contain sn-glycerol-3-phosphate esterified with fatty acids at the sn-1 and sn-2 positions. The reaction starts from a glycerone phosphate (dihydroxyacetone phosphate) produced in glycolysis. The glycerone phosphate is transformed into an sn-glycerol 3-phosphate (glycerol 3 phosphate) by NADPH-driven glycerol-3-phosphate dehydrogenase. sn-Glycerol 3-phosphate is transformed to a 1-acyl-sn-glycerol 3-phosphate (lysophosphatidic acid). This can be achieved by an sn-glycerol-3-phosphate acyltransferase that interacts either with a long-chain acyl-CoA or with an acyl-[acp]. The 1-acyl-sn-glycerol 3-phosphate is transformed into a 1,2-diacyl-sn-glycerol 3-phosphate (phosphatidic acid) through a 1-acylglycerol-3-phosphate O-acyltransferase. This compound is then converted into a CPD-diacylglycerol through a CTP phosphatidate cytididyltransferase. CPD-diacylglycerol can be transformed either into an L-1-phosphatidylserine or an L-1-phosphatidylglycerol-phosphate through a phosphatidylserine synthase or a phosphatidylglycerophosphate synthase, respectively. The L-1-phosphatidylserine transforms into L-1-phosphatidylethanolamine through a phosphatidylserine decarboxylase. On the other hand, L-1-phosphatidylglycerol-phosphate gets transformed into an L-1-phosphatidyl-glycerol through a phosphatidylglycerophosphatase. These 2 products combine to produce a cardiolipin and an ethanolamine. The L-1 phosphatidyl-glycerol can also interact with cardiolipin synthase resulting in a glycerol and a cardiolipin.

References:
PMID 8041620, PMID 9278503, PMID 16738553, PMID 10074094, PMID 6251087, PMID 6997313, PMID 1557036, PMID 2995358, PMID 2002065, PMID 9205837, PMID 3042771, PMID 7610040, PMID 2846511, PMID 8940025, PMID 9097039, PMID 2846510, PMID 8905232